Cardiolipin Biosynthesis CL(8:0/13:0/19:0/20:0) (SMP0669008)

Organism: Rattus norvegicus
Category: Metabolite Pathway / Metabolic
Propagated by homology from SMP0227676

Summary
Cardiolipin (CL) is an important component of the inner mitochondrial membrane where it constitutes about 20% of the total lipid composition. It is essential for the optimal function of numerous enzymes that are involved in mitochondrial energy metabolism (Wikipedia). Cardiolipin biosynthesis occurs mainly in the mitochondria, but there also exists an alternative synthesis route for CDP-diacylglycerol that takes place in the endoplasmic reticulum. This second route may supplement this pathway. All membrane-localized enzymes are coloured dark green in the image. First, dihydroxyacetone phosphate (or glycerone phosphate) from glycolysis is used by the cytosolic enzyme glycerol-3-phosphate dehydrogenase [NAD(+)] to synthesize sn-glycerol 3-phosphate. Second, the mitochondrial outer membrane enzyme glycerol-3-phosphate acyltransferase esterifies an acyl-group to the sn-1 position of sn-glycerol 3-phosphate to form 1-acyl-sn-glycerol 3-phosphate (lysophosphatidic acid or LPA). Third, the enzyme 1-acyl-sn-glycerol-3-phosphate acyltransferase converts LPA into phosphatidic acid (PA or 1,2-diacyl-sn-glycerol 3-phosphate) by esterifying an acyl-group to the sn-2 position of the glycerol backbone. PA is then transferred to the inner mitochondrial membrane to continue cardiolipin synthesis. Fourth, magnesium-dependent phosphatidate cytidylyltransferase catalyzes the conversion of PA into CDP-diacylglycerol. Fifth, CDP-diacylglycerol--glycerol-3-phosphate 3-phosphatidyltransferase synthesizes phosphatidylglycerophosphate (PGP). Sixth, phosphatidylglycerophosphatase and protein-tyrosine phosphatase dephosphorylates PGP to form phosphatidylglycerol (PG). Last, cardiolipin synthase catalyzes the synthesis of cardiolipin by transferring a phosphatidyl group from a second CDP-diacylglycerol to PG. It requires a divalent metal cation cofactor.

References
PMID 15057822, PMID 22673903, PMID 15489334, PMID 15632090